GCA_013393365.1 (dienerlab/2026_strain_course): Escherichia coli serotype O:1B/Salmonella enterica serotype O:42 O antigen biosynthesis
Organism: an organism or community that the file does not name
4 reactions and 2 genes.

1. UDP-N-acetyl-D-glucosamine 2-epimerase, EC 5.1.3.14
   H2O + UDP-N-acetylglucosamine -> UDP + N-Acetyl-D-mannosamine  (cytosol)
   KEGG R00414; MetaNetX MNXR105025

2. UDP-N-acetyl-D-glucosamine 2-epimerase, EC 5.1.3.14
   UDP-N-acetylglucosamine <-> UDP-N-acetyl-D-mannosamine  (cytosol)
   Genes: AP022321_1_1499
   MetaNetX MNXR105024

3. N-acetyl-D-mannosamine N-acetylmannosaminohydrolase, EC 5.1.3.14
   H2O + UDP-N-acetyl-D-mannosamine -> UDP + N-Acetyl-D-mannosamine  (cytosol)
   Genes: AP022321_1_1499
   MetaNetX MNXR107680

4. UDP-N-acetyl-D-glucosamine:undecaprenyl-phosphate N-acetyl-D-glucosamine phosphotransferase, EC 2.7.8.33
   UDP-N-acetylglucosamine + Undecaprenylphosphate <-> UMP + Undecaprenyl diphospho N-acetyl-glucosamine  (cytosol)
   Genes: AP022321_1_1500